UDP-N-acetylmuramoyl-pentapeptide biosynthesis III (meso-diaminopimelate containing) in an organism or community that the file does not name
Subsystem of Gallimonas_sp944367465_corn_gapFilled_adapted (ParkinsonLab/Chicken_microbiome), a genome-scale metabolic model of an organism or community that the file does not name. It holds 3 reactions and 3 genes.

- Phosphoenolpyruvate + UDP-N-acetylglucosamine => Phosphate + UDP-N-acetylglucosamine enolpyruvate in the cytosol. Phosphoenolpyruvate:UDP-N-acetyl-D-glucosamine 1-carboxyvinyl-transferase (EC 2.5.1.7), encoded by k141_992_1241_3. KEGG R00660; MetaNetX MNXR105032.
- ATP + meso-2,6-Diaminopimelate + UDP-N-acetylmuramoyl-L-alanyl-D-glutamate => H+ + ADP + Phosphate + UDP-N-acetylmuramoyl-L-alanyl-D-gamma-glutamyl-meso-2-6-diaminopimelate in the cytosol. UDP-N-acetylmuramoyl-L-alanyl-D-glutamate:(L)-meso-2,6-diaminoheptanedioate gamma-ligase (ADP-forming) (EC 6.3.2.13), encoded by k141_661_1108_2460. KEGG R02788; MetaNetX MNXR107722.
- ATP + L-Alanine + UDP-MurNAc => H+ + ADP + Phosphate + UDP-N-acetylmuramoyl-L-alanine in the cytosol. UDP-N-acetylmuramate:L-alanine ligase (ADP-forming) (EC 6.3.2.8), encoded by k141_516_7970_9232. MetaNetX MNXR105039.